model (mjenior/Klebsiella_2021): genome-scale metabolic model of Klebsiella pneumoniae subsp. pneumoniae MGH 78578
File model.sbml in the GitHub repository mjenior/Klebsiella_2021.

The model has 288 reactions, 292 metabolites and 262 genes. Metabolites by compartment: cytosol 232, periplasm 37, extracellular space 23.
The model file names no subsystems; reactions are grouped by the subsystem or pathway that their identifiers have in BiGG, VMH, KEGG or MetaCyc, so a group may be only a fragment of its pathway.

Subsystems (reactions, genes):
- Cell Envelope Biosynthesis: 66, 29
- Transport, Inner Membrane: 29, 37
- Glycerophospholipid metabolism: 24, 10
- Nucleotide Salvage Pathway: 23, 18
- Exchange and demand reactions: 23, 0
- Transport, Outer Membrane Porin: 21, 6
- Lipopolysaccharide Biosynthesis / Recycling: 14, 13
- Threonine and Lysine Metabolism: 11, 13
- Glycolysis / Gluconeogenesis: 10, 19
- Alternate Carbon Metabolism: 9, 10
- Citric Acid Cycle: 8, 12
- Arginine and proline metabolism: 5, 9
- Oxidative Phosphorylation: 5, 21
- Pentose phosphate pathway: 5, 7
- Valine, leucine, and isoleucine metabolism: 4, 9
- Membrane Lipid Metabolism: 4, 9
- Alanine and Aspartate Metabolism: 4, 4
- Purine and Pyrimidine Biosynthesis: 3, 3
- Glutamate metabolism: 3, 4
- Transport, Outer Membrane: 2, 1
- Pyruvate metabolism: 2, 3
- Biomass and maintenance functions: 2, 0
- Murein Biosynthesis: 2, 5
- Inorganic Ion Transport and Metabolism: 2, 2
- Cofactor and Prosthetic Group Biosynthesis: 1, 2
- Glycine and Serine Metabolism: 1, 1
- Folate Metabolism: 1, 4
- Butanoate metabolism: 1, 2
- Anaplerotic Reactions: 1, 1
- Transport: 1, 6
- Histidine metabolism: 1, 1

Biomass reaction Biomass: 0.007 ADP-L-glycero-D-manno-heptose [cytosol] + 0.621 L-Alanine [cytosol] + 0.306 L-Arginine [cytosol] + 0.204 L-Asparagine [cytosol] + 0.31 L-Aspartate [cytosol] + 71.785 ATP C10H12N5O13P3 [cytosol] + 0.0013 Cardiolipin (tetrahexadecanoyl, n-C16:0) [periplasm] + 0.0004 Cardiolipin (tetrahexadec-9-enoyl, n-C16:1) [periplasm] + 0.0002 Cardiolipin (tetraoctadec-11-enoyl, n-C18:1) [periplasm] + 0.117 CTP C9H12N3O14P3 [cytosol] + 0.078 L-Cysteine [cytosol] + 0.017 DATP C10H12N5O12P3 [cytosol] + 0.022 DCTP C9H12N3O13P3 [cytosol] + 0.022 DGTP C10H12N5O13P3 [cytosol] + 0.142 DTDP-L-rhamnose [cytosol] + 0.017 DTTP C10H13N2O14P3 [cytosol] + 0.011 D-Glucosamine 6-phosphate [cytosol] + 0.251 L-Glutamine [cytosol] + 0.304 L-Glutamate [cytosol] + 0.539 Glycine [cytosol] + 0.124 GTP C10H12N5O14P3 [cytosol] + 66.5191 H2O [cytosol] + 0.089 L-Histidine [cytosol] + 0.199 L-Isoleucine [cytosol] + 0.005 3-Deoxy-D-manno-2-octulosonate [cytosol] + 0.383 L-Leucine [cytosol] + 0.0204 2,3,2'3'-Tetrakis(beta-hydroxymyristoyl)-D-glucosaminyl-1,6-beta-D-glucosamine 1,4'-bisphosphate [cytosol] + 0.239 L-Lysine [cytosol] + 0.053 D-Mannose 1-phosphate [cytosol] + 0.095 L-Methionine [cytosol] + 0.011 Two disacharide linked murein units, pentapeptide crosslinked tetrapeptide (A2pm->D-ala) (middle of chain) [periplasm] + 0.01148 Phosphatidylethanolamine (dihexadecanoyl, n-C16:0) [cytosol] + 0.02952 Phosphatidylethanolamine (dihexadecanoyl, n-C16:0) [periplasm] + 0.00364 Phosphatidylethanolamine (dihexadec-9enoyl, n-C16:1) [cytosol] + 0.00936 Phosphatidylethanolamine (dihexadec-9enoyl, n-C16:1) [periplasm] + 0.00224 Phosphatidylethanolamine (dioctadec-11-enoyl, n-C18:1) [cytosol] + 0.00576 Phosphatidylethanolamine (dioctadec-11-enoyl, n-C18:1) [periplasm] + 0.001185 Phosphatidylglycerol (dihexadecanoyl, n-C16:0) [cytosol] + 0.001015 Phosphatidylglycerol (dihexadecanoyl, n-C16:0) [periplasm] + 0.000377 Phosphatidylglycerol (dihexadec-9-enoyl, n-C16:1) [cytosol] + 0.000323 Phosphatidylglycerol (dihexadec-9-enoyl, n-C16:1) [periplasm] + 0.000215 Phosphatidylglycerol (dioctadec-11-enoyl, n-C18:1) [cytosol] + 0.000185 Phosphatidylglycerol (dioctadec-11-enoyl, n-C18:1) [periplasm] + 0.211 L-Phenylalanine [cytosol] + 0.191 L-Proline [cytosol] + 0.444 L-Serine [cytosol] + 0.265 L-Threonine [cytosol] + 0.066 L-Tryptophan [cytosol] + 0.0408 Tetradecanoate (n-C14:0) [cytosol] + 0.066 L-Tyrosine [cytosol] + 0.003 UDPglucose [cytosol] + 0.076 UDPgalactose [cytosol] + 0.001 UDPgalacturonate [cytosol] + 0.107 UTP C9H11N2O15P3 [cytosol] + 0.319 L-Valine [cytosol] => 71.7 ADP C10H12N5O10P2 [cytosol] + 71.7 H+ [cytosol] + 71.7 Phosphate [cytosol] + 0.51169 Diphosphate [cytosol]